One subsystem of Lactobacillus salivarius strain gul2 (Tjmoutinho/Lactobacillus), a genome-scale metabolic model of Ligilactobacillus salivarius: 7 reactions and 1 gene.
The model file names no subsystems; reactions are grouped by the subsystem or pathway that their identifiers have in BiGG, VMH, KEGG or MetaCyc, so a group may be only a fragment of its pathway.

- NAD + (S)-3-Hydroxyhexadecanoyl-CoA <=> NADH + H+ + 3-Oxopalmitoyl-CoA in the cytosol. (S)-3-Hydroxyhexadecanoyl-CoA:NAD+ oxidoreductase (EC 1.1.1.211, 1.1.1.35), encoded by 1624__SBML_DOT8SBML_DOT__peg_._1741 or 1624__SBML_DOT8SBML_DOT__peg_._1741.
- NAD + (S)-3-Hydroxytetradecanoyl-CoA <=> NADH + H+ + 3-Oxotetradecanoyl-CoA in the cytosol. (S)-3-Hydroxytetradecanoyl-CoA:NAD+ oxidoreductase (EC 1.1.1.211, 1.1.1.35), encoded by 1624__SBML_DOT8SBML_DOT__peg_._1741 or 1624__SBML_DOT8SBML_DOT__peg_._1741.
- NAD + (S)-Hydroxydecanoyl-CoA <=> NADH + H+ + 3-Oxodecanoyl-CoA in the cytosol. (S)-Hydroxydecanoyl-CoA:NAD+ oxidoreductase (EC 1.1.1.211, 1.1.1.35), encoded by 1624__SBML_DOT8SBML_DOT__peg_._1741 or 1624__SBML_DOT8SBML_DOT__peg_._1741.
- NAD + (S)-3-Hydroxyacyl-CoA <=> NADH + H+ + 3-Oxoacyl-CoA in the cytosol. (3S)-3-Hydroxyacyl-CoA:NAD+ oxidoreductase (EC 1.1.1.-, 1.1.1.211, 1.1.1.35), encoded by 1624__SBML_DOT8SBML_DOT__peg_._1741.
- NAD + (S)-Hydroxyhexanoyl-CoA <=> NADH + H+ + 3-Oxohexanoyl-CoA in the cytosol. (S)-Hydroxyhexanoyl-CoA:NAD+ oxidoreductase (EC 1.1.1.211, 1.1.1.35), encoded by 1624__SBML_DOT8SBML_DOT__peg_._1741 or 1624__SBML_DOT8SBML_DOT__peg_._1741.
- NAD + (S)-3-Hydroxydodecanoyl-CoA <=> NADH + H+ + 3-Oxododecanoyl-CoA in the cytosol. (S)-3-Hydroxydodecanoyl-CoA:NAD+ oxidoreductase (EC 1.1.1.211, 1.1.1.35), encoded by 1624__SBML_DOT8SBML_DOT__peg_._1741 or 1624__SBML_DOT8SBML_DOT__peg_._1741.
- NAD + (S)-Hydroxyoctanoyl-CoA <=> NADH + H+ + 3-Oxooctanoyl-CoA in the cytosol. (S)-Hydroxyoctanoyl-CoA:NAD+ oxidoreductase (EC 1.1.1.211, 1.1.1.35), encoded by 1624__SBML_DOT8SBML_DOT__peg_._1741 or 1624__SBML_DOT8SBML_DOT__peg_._1741.

Subsystem: Fatty acid elongation